Fatty acid elongation in Chlamydia trachomatis IU824
Subsystem of 1260222.3 (emmamglass/Bacterial_Pathogens_GENRE_Database), a genome-scale metabolic model of Chlamydia trachomatis IU824. It holds 6 reactions and 1 gene.
The model file names no subsystems; reactions are grouped by the subsystem or pathway that their identifiers have in BiGG, VMH, KEGG or MetaCyc, so a group may be only a fragment of its pathway.
Gene identifiers with a prefix, such as cpau:EHF44_27625, appear to be sequence matches in KEGG and can belong to other species.

reaction | equation | compartment | EC | gene rule | PMID
3-Hydroxyacyl-Coa Dehydrogenase (C16:0) | 3-Oxopalmitoyl-CoA + NADH + H+ ⇌ (S)-3-Hydroxyhexadecanoyl-CoA + NAD | cytosol | 1.1.1.211, 1.1.1.35 | cpau:EHF44_27625 | -
3-Hydroxyacyl-Coa Dehydrogenase (C8:0) | 3-Oxooctanoyl-CoA + NADH + H+ ⇌ (S)-Hydroxyoctanoyl-CoA + NAD | cytosol | 1.1.1.211, 1.1.1.35 | cpau:EHF44_27625 | -
3-Hydroxyacyl-Coa Dehydrogenase (C10:0) | 3-Oxodecanoyl-CoA + NADH + H+ ⇌ (S)-Hydroxydecanoyl-CoA + NAD | cytosol | 1.1.1.211, 1.1.1.35 | cpau:EHF44_27625 | -
3-Hydroxyacyl-Coa Dehydrogenase (C12:0) | 3-Oxododecanoyl-CoA + NADH + H+ ⇌ (S)-3-Hydroxydodecanoyl-CoA + NAD | cytosol | 1.1.1.211, 1.1.1.35 | cpau:EHF44_27625 | -
3-Hydroxyacyl-Coa Dehydrogenase (C6:0) | 3-Oxohexanoyl-CoA + NADH + H+ ⇌ (S)-Hydroxyhexanoyl-CoA + NAD | cytosol | 1.1.1.211, 1.1.1.35 | cpau:EHF44_27625 | -
3-Hydroxyacyl-Coa Dehydrogenase (C14:0) | 3-Oxotetradecanoyl-CoA + NADH + H+ ⇌ (S)-3-Hydroxytetradecanoyl-CoA + NAD | cytosol | 1.1.1.211, 1.1.1.35 | cpau:EHF44_27625 | -